One subsystem of pair7_40-310REF (csiro/PLUM), a genome-scale metabolic model of Pseudomonas aeruginosa PAO1: 4 reactions.
The model file names no subsystems; reactions are grouped by the subsystem or pathway that their identifiers have in BiGG, VMH, KEGG or MetaCyc, so a group may be only a fragment of its pathway.

reaction | equation | compartment | EC | gene rule | PMID
Butyrate Coenzyme A Ligase | Caproic Acid + ATP + CoA => Hexanoyl-CoA (n-C6:0CoA) + AMP + Diphosphate | cytosol | - | - | -
Very-Long-Chain 3-Oxoacyl Coenzyme A Reductase | 3-Oxodocasa-Cis,Cis-13,16-Dienoyl Coenzyme A + H+ + NADPH => (3S)-Hydroxy-Docasa-Cis,Cis-13,16-Dienoyl Coenzyme A + NADP+ | cytosol | - | - | -
HMR 2391 | 2E,7Z,10Z,13Z,16Z-docosapentaenoyl-CoA + H+ + NADPH => Adrenyl coenzyme A + NADP+ | cytosol | - | - | -
3-hydroxy-palmetoyl-ACP synthesis | 2 H+ + Malonyl-[acyl-carrier protein] + Myristoyl-ACP (n-C14:0ACP) + NADPH => R-3-hydroxypalmitoyl-[acyl-carrier protein] + acyl carrier protein + CO2 + NADP+ | cytosol | - | - | -

Subsystem: Fatty acid synthesis